mut-chem (babakml/FBA_perturbation): Sterol Biosynthesis
Organism: an organism or community that the file does not name
3 reactions and 4 genes.
The model file names no subsystems; reactions are grouped by the subsystem or pathway that their identifiers have in BiGG, VMH, KEGG or MetaCyc, so a group may be only a fragment of its pathway.

1. phosphomevalonate kinase (PMEVK), EC 2.7.4.2
   ATP + R 5 Phosphomevalonate → ADP + R 5 Diphosphomevalonate  (cytosol)
   Genes: EF0902

2. diphosphomevalonate decarboxylase (DPMVD), EC 4.1.1.33
   R 5 Diphosphomevalonate + ATP → CO2 + Isopentenyl diphosphate + Phosphate + ADP  (cytosol)
   Genes: EF0903

3. Hydroxymethylglutaryl CoA reductase (HMGCOAR), EC 1.1.1.34
   mev_R + 2 NADP+ + CoA ⇌ 2 NADPH + Hydroxymethylglutaryl CoA + 2 H+  (cytosol)
   Genes: EF1364 or EF1363

Genes: EF0902, EF0903, EF1364, EF1363